Organism: Mus musculus
Category: Metabolic

Reactions:
1. NADH + Dihydroxyacetone phosphate + Hydrogen Ion => NAD + Glycerol 3-phosphate; catalysed by Glycerol-3-phosphate dehydrogenase [NAD(+)], cytoplasmic (Gpd1)
2. Stearoyl-CoA + Glycerol 3-phosphate => Coenzyme A + LPA(18:0/0:0); catalysed by Glycerol-3-phosphate acyltransferase 1, mitochondrial (Gpam)
3. Transport: LPA(18:0/0:0) [Mitochondrial Outer Membrane] => LPA(18:0/0:0) [Endoplasmic Reticulum Membrane]
4. Eicosapentaenoyl-CoA + LPA(18:0/0:0) => Coenzyme A + PA(18:0/20:5(5Z,8Z,11Z,14Z,17Z)); catalysed by 1-acyl-sn-glycerol-3-phosphate acyltransferase beta (Agpat2)
5. Water + PA(18:0/20:5(5Z,8Z,11Z,14Z,17Z)) => DG(18:0/20:5(5Z,8Z,11Z,14Z,17Z)/0:0) + Phosphate; catalysed by Phosphatidate phosphatase LPIN1 (Lpin1)
6. DG(18:0/20:5(5Z,8Z,11Z,14Z,17Z)/0:0) + Tetracosanoyl-CoA => Coenzyme A + TG(18:0/20:5(5Z,8Z,11Z,14Z,17Z)/24:0); catalysed by Diacylglycerol O-acyltransferase 1 (Dgat1)

Linked pathways:
Glycolysis via Dihydroxyacetone phosphate

Proteins:
Diacylglycerol O-acyltransferase 1 (Dgat1, Q9Z2A7); Glycerol-3-phosphate acyltransferase 1, mitochondrial (Gpam, Q61586); Phosphatidate phosphatase LPIN1 (Lpin1, Q91ZP3); 1-acyl-sn-glycerol-3-phosphate acyltransferase beta (Agpat2, Q8K3K7); Glycerol-3-phosphate dehydrogenase [NAD(+)], cytoplasmic (Gpd1, P13707)

Metabolites:
Coenzyme A; DG(18:0/20:5(5Z,8Z,11Z,14Z,17Z)/0:0); Dihydroxyacetone phosphate; Eicosapentaenoyl-CoA; Glycerol 3-phosphate; Hydrogen Ion; LPA(18:0/0:0); NAD; NADH; PA(18:0/20:5(5Z,8Z,11Z,14Z,17Z)); Phosphate; Stearoyl-CoA; TG(18:0/20:5(5Z,8Z,11Z,14Z,17Z)/24:0); Tetracosanoyl-CoA; Water

Summary:
A triglyceride (TG, triacylglycerol, TAG, or triacylglyceride) is an ester derived from glycerol and three fatty acids. Triglycerides are the main constituents of body fat in humans and other animals, as well as vegetable fat. They are also present in the blood to enable the bidirectional transference of adipose fat and blood glucose from the liver, and are a major component of human skin oils (Wikipedia). De novo biosynthesis of triglycerides is also known as the phosphatidic acid pathway, and it is mainly associated with the liver and adipose tissue. All membrane-localized enzymes are coloured dark green in the image. First, dihydroxyacetone phosphate (or glycerone phosphate) from glycolysis is used by the cytosolic enzyme glycerol-3-phosphate dehydrogenase [NAD(+)] to synthesize sn-glycerol 3-phosphate. Second, the mitochondrial outer membrane enzyme glycerol-3-phosphate acyltransferase esterifies an acyl-group to the sn-1 position of sn-glycerol 3-phosphate to form 1-acyl-sn-glycerol 3-phosphate (lysophosphatidic acid or LPA). The next three steps are localized to the endoplasmic reticulum membrane. The enzyme 1-acyl-sn-glycerol-3-phosphate acyltransferase converts LPA into phosphatidic acid (1,2-diacyl-sn-glycerol 3-phosphate) by esterifying an acyl-group to the sn-2 position of the glycerol backbone. Next, magnesium-dependent phosphatidate phosphatase catalyzes the conversion of phosphatidic acid into diacylglycerol. Last, the enzyme diacylglycerol O-acyltransferase synthesizes triacylglycerol from diacylglycerol and a fatty acyl-CoA.

Pathway: De Novo Triacylglycerol Biosynthesis TG(18:0/20:5(5Z,8Z,11Z,14Z,17Z)/24:0) (SMP0066050, PW067060)